One subsystem of SRR9206458.asm1 (Gibbons-Lab/2021_microbiome_course_data), a genome-scale metabolic model of an organism or community that the file does not name: 4 reactions and 2 genes.
The model file names no subsystems; reactions are grouped by the subsystem or pathway that their identifiers have in BiGG, VMH, KEGG or MetaCyc, so a group may be only a fragment of its pathway.

1. Acetyl-CoA synthase (propionate), EC 6.2.1.17
   ATP + CoA + Propionate (n-C3:0) => AMP + Propanoyl-CoA + Diphosphate  (cytosol)
   Genes: k141_25_140

2. PACPT_1
   CoA + Propionyladenylate <=> AMP + Propanoyl-CoA  (cytosol)
   Genes: k141_25_140

3. Propionyl-CoA carboxylase, EC 6.4.1.3
   ATP + Bicarbonate + Propanoyl-CoA => ADP + H+ + (S)-Methylmalonyl-CoA + Phosphate  (cytosol)
   Genes: k141_34_104

4. APAT_1
   ATP + Propionate (n-C3:0) <=> Propionyladenylate + Diphosphate  (cytosol)
   Genes: k141_25_140

Subsystem: Propanoate metabolism